One subsystem of Path2Models BMID000000141804, a genome-scale metabolic model of Sulfurimonas autotrophica (strain ATCC BAA-671 / DSM 16294 / JCM 11897 / OK10): 30 reactions and 38 genes.
The model assigns no subsystems; reactions are grouped by the KEGG pathway of their KEGG reaction, so a group may be only a fragment of its pathway. Arrows are two-way because the pipeline did not curate directions.

reaction | equation | compartment | EC | gene rule | PMID
protoheme ferro-lyase (protoporphyrin-forming) | 2 H(+) + heme b ⇌ Fe(2+) + Protoporphyrin | intracellular | 4.99.1.1 | Saut_1019 or Saut_1134 or MetaCyc_GH0V_1049_MONOMER | -
S-Adenosyl-L-methionine:uroporphyrin-III C-methyltransferase | H(+) + 2 H(+) + siroheme ⇌ Fe(2+) + sirohydrochlorin | intracellular | 4.99.1.4 | Saut_0826 or MetaCyc_GH0V_864_MONOMER | -
S-Adenosyl-L-methionine:uroporphyrin-III C-methyltransferase | H(+) + NADH(2-) + sirohydrochlorin ⇌ NAD(+) + dihydrosirohydrochlorin | intracellular | 1.3.1.76, 2.1.1.107 | Saut_0826 | -
S-adenosyl-L-methionine:uroporphyrin-III C-methyltransferase | H(+) + 2 S-adenosyl-L-homocysteine + dihydrosirohydrochlorin ⇌ 2 S-adenosyl-L-methionine + uroporphyrinogen III(8-) | intracellular | 2.1.1.107 | Saut_0835 | -
coproporphyrinogen-III:S-adenosyl-L-methionine oxidoreductase(decarboxylating) | 2 CO(2) + 2 5'-deoxyadenosine + protoporphyrinogen(2-) + 2 L-methionine zwitterion ⇌ 2 S-adenosyl-L-methionine + coproporphyrinogen III(4-) | intracellular | 1.3.99.22 | Saut_1550 or Saut_1704 or MetaCyc_GH0V_1586_MONOMER or MetaCyc_GH0V_1744_MONOMER | -
S-adenosyl-L-methionine:precorrin-4 C11 methyltransferase | H(+) + precorrin-5(8-) + S-adenosyl-L-homocysteine ⇌ precorrin-4(8-) + S-adenosyl-L-methionine | intracellular | 2.1.1.133 | MetaCyc_GH0V_864_MONOMER | -
Uroporphyrinogen-III carboxy-lyase | 4 H(+) + uroporphyrinogen III(8-) ⇌ 4 CO(2) + coproporphyrinogen III(4-) | intracellular | 4.1.1.37 | Saut_0662 or MetaCyc_GH0V_679_MONOMER | -
Uroporphyrinogen I carboxy-lyase | 4 H(+) + uroporphyrinogen I ⇌ 4 CO(2) + coproporphyrinogen I | intracellular | 4.1.1.37 | Saut_0662 or MetaCyc_GH0V_679_MONOMER | -
L-threonine-O-3-phosphate carboxy-lyase | H(+) + O-phosphonato-L-threonine(2-) ⇌ CO(2) + (R)-1-ammoniopropan-2-yl phosphate(1-) | intracellular | 4.1.1.81 | Saut_0088 | -
adenosylcobyric acid:(R)-1-aminopropan-2-yl phosphate ligase | H(+) + ADP + adenosylcobinamide phosphate(1-) + phosphate ⇌ (R)-1-ammoniopropan-2-yl phosphate(1-) + ATP + adenosylcobyrate | intracellular | 6.3.1.10 | Saut_0085 or MetaCyc_GH0V_86_MONOMER | -
R05225 | 4 H(+) + 4 ADP + adenosylcobyrate + 4 L-glutamate + 4 phosphate ⇌ adenosylcob(III)yrinate a,c-diamide + 4 H2O + 4 ATP + 4 L-glutamine zwitterion | intracellular | 6.3.5.10 | Saut_0086 or MetaCyc_GH0V_87_MONOMER | -
R05224 | 2 H2O + 2 ATP + 2 L-glutamine zwitterion + hydrogenobyrinate ⇌ 2 H(+) + 2 ADP + 2 L-glutamate + 2 phosphate + hydrogenobyrinate a,c-diamide | intracellular | 6.3.5.9 | MetaCyc_GH0V_733_MONOMER | -
L-glutamate:tRNA(Glu) ligase (AMP-forming) | ATP + L-glutamate + tRNA(Glu) ⇌ diphosphate(3-) + AMP + L-glutamyl-tRNA(Glu) | intracellular | 6.1.1.17, 6.1.1.24 | Saut_1127 or Saut_2031 or MetaCyc_GH0V_1162_MONOMER or MetaCyc_GH0V_2083_MONOMER | -
L-glutamate-semialdehyde: NADP+ oxidoreductase(L-glutamyl-tRNA(Glu)-forming) | H(+) + NADPH + L-glutamyl-tRNA(Glu) ⇌ (S)-4-amino-5-oxopentanoic acid zwitterion + NADP(+) + tRNA(Glu) | intracellular | 1.2.1.70 | Saut_0905 or MetaCyc_GH0V_935_MONOMER | -
(S)-4-Amino-5-oxopentanoate 4,5-aminomutase | 5-aminolevulinate ⇌ (S)-4-amino-5-oxopentanoic acid zwitterion | intracellular | 5.4.3.8 | Saut_0133 or Saut_1221 or MetaCyc_GH0V_1256_MONOMER | -
R05222 | H(+) + GTP + adenosylcobinamide phosphate(1-) ⇌ diphosphate(3-) + adenosylcobinamide-GDP | intracellular | 2.7.7.62 | Saut_0056 or MetaCyc_GH0V_56_MONOMER | -
R05223 | H(+) + GMP(3-) + adenosylcobalamin ⇌ adenosylcobinamide-GDP + alpha-ribazole | intracellular | 2.7.8.26 | Saut_0057 or MetaCyc_GH0V_57_MONOMER | -
R04594 | alpha-ribazole + phosphate ⇌ alpha-ribazole 5'-phosphate(2-) + H2O | intracellular | 3.1.3.73 | Saut_0058 or MetaCyc_GH0V_58_MONOMER | -
Nicotinate-nucleotide:dimethylbenzimidazole phospho-D-ribosyltransferase | H(+) + alpha-ribazole 5'-phosphate(2-) + nicotinate ⇌ 5,6-dimethylbenzimidazole + nicotinate beta-D-ribonucleotide | intracellular | 2.4.2.21 | MetaCyc_GH0V_79_MONOMER | -
hydrogenobyrinic-acid-a,c-diamide:cobalt cobalt-ligase (ADP-forming) | H2O + ATP + Co(2+) + hydrogenobyrinate a,c-diamide ⇌ 3 H(+) + ADP + phosphate + cob(II)yrinic acid a,c diamide(4-) | intracellular | 6.6.1.2 | - | -
adenosylcobyric acid:(R)-1-aminopropan-2-ol ligase (ADP-forming) | H(+) + adenosylcobinamide + ADP + phosphate ⇌ (2R)-2-hydroxypropylammonium + ATP + adenosylcobyrate | intracellular | 6.3.1.10 | Saut_0085 | -
adenosylcobinamide amidohydrolase | H2O + adenosylcobinamide ⇌ (2R)-2-hydroxypropylammonium + adenosylcobyrate | intracellular | 3.5.1.90 | Saut_0085 | -
Coproporphyrinogen:oxygen oxidoreductase(decarboxylating) | 2 H(+) + dioxygen + coproporphyrinogen III(4-) ⇌ 2 CO(2) + 2 H2O + protoporphyrinogen(2-) | intracellular | 1.3.3.3 | Saut_1550 or Saut_1704 | -
protoporphyrinogen-IX:oxygen oxidoreductase | 3 hydrogen peroxide + Protoporphyrin ⇌ protoporphyrinogen(2-) + 3 dioxygen | intracellular | 1.3.3.4 | - | -
Hydroxymethylbilane hydro-lyase(cyclizing) | H2O + uroporphyrinogen III(8-) ⇌ preuroporphyrinogen(8-) | intracellular | 4.2.1.75 | Saut_1785 | -
porphobilinogen:(4-[2-carboxyethyl]-3-[carboxymethyl]pyrrol-2-yl)methyltransferase (hydrolysing) | H2O + 4 porphobilinogen(1-) ⇌ 4 NH4(+) + preuroporphyrinogen(8-) | intracellular | 2.5.1.61, 4.2.1.24, 4.3.1.8 | Saut_0909 | -
5-aminolevulinate hydro-lyase (adding 5-aminolevulinate and cyclizing; porphobilinogen-forming) | H(+) + 2 H2O + porphobilinogen(1-) ⇌ 2 5-aminolevulinate | intracellular | 4.2.1.24 | Saut_0353 or MetaCyc_GH0V_364_MONOMER | -
Precorrin 8X 11,12-methylmutase | H(+) + precorrin-8X(7-) ⇌ hydrogenobyrinate | intracellular | 5.4.1.2 | - | -
R05221 | H(+) + ADP + adenosylcobinamide phosphate(1-) ⇌ ATP + adenosylcobinamide | intracellular | 2.7.1.156 | Saut_0056 | -
R06558 | H(+) + GTP + adenosylcobinamide ⇌ H(+) + GDP(2-) + adenosylcobinamide phosphate(1-) | intracellular | 2.7.1.156 | Saut_0056 | -

Genes: Saut_1550, Saut_1704, MetaCyc_GH0V_1586_MONOMER, MetaCyc_GH0V_1744_MONOMER, Saut_1019, Saut_1134, MetaCyc_GH0V_1049_MONOMER, Saut_0662, MetaCyc_GH0V_679_MONOMER, Saut_1785, Saut_0835, Saut_0909, Saut_0353, MetaCyc_GH0V_364_MONOMER, Saut_0133, Saut_1221, MetaCyc_GH0V_1256_MONOMER, Saut_0905, MetaCyc_GH0V_935_MONOMER, Saut_1127, Saut_2031, MetaCyc_GH0V_1162_MONOMER, MetaCyc_GH0V_2083_MONOMER, Saut_0826, MetaCyc_GH0V_864_MONOMER, Saut_0086, MetaCyc_GH0V_87_MONOMER, Saut_0056, MetaCyc_GH0V_56_MONOMER, Saut_0088, Saut_0057, MetaCyc_GH0V_57_MONOMER, Saut_0058, MetaCyc_GH0V_58_MONOMER, Saut_0085, MetaCyc_GH0V_86_MONOMER, MetaCyc_GH0V_733_MONOMER, MetaCyc_GH0V_79_MONOMER

Subsystem: Porphyrin and chlorophyll metabolism